Riboflavin metabolism in Clostridium taeniosporum
Subsystem of 394958.0 (lanl/friendlyNets), a genome-scale metabolic model of Clostridium taeniosporum. It holds 9 reactions and 5 genes.
The model file names no subsystems; reactions are grouped by the subsystem or pathway that their identifiers have in BiGG, VMH, KEGG or MetaCyc, so a group may be only a fragment of its pathway.

1. D-ribulose 5-phosphate formate-lyase (L-3,4-dihydroxybutan-2-one 4-phosphate-forming), EC 4.1.99.12
   D-Ribulose5-phosphate => Formate + 3-4-dihydroxy-2-butanone4-phosphate + H+  (cytosol)
   Genes: WP_069679454.1

2. 5-amino-6-(D-ribitylamino)uracil butanedionetransferase, EC 2.5.1.78
   4--1-D-Ribitylamino-5-aminouracil + 3-4-dihydroxy-2-butanone4-phosphate => 6-7-Dimethyl-8--1-D-ribityllumazine + 2 H2O + Phosphate + H+  (cytosol)
   Genes: WP_069679455.1

3. 6,7-Dimethyl-8-(1-D-ribityl)lumazine:6,7-dimethyl-8-(1-D-ribityl)lumazine 2,3-butanediyltransferase, EC 2.5.1.9
   H+ + 2 6-7-Dimethyl-8--1-D-ribityllumazine => Riboflavin + 4--1-D-Ribitylamino-5-aminouracil  (cytosol)
   Genes: WP_069679453.1

4. ATP:riboflavin 5'-phosphotransferase, EC 2.7.1.26
   Riboflavin + ATP => FMN + ADP + H+  (cytosol)
   Genes: WP_069679437.1

5. ATP:FMN adenylyltransferase, EC 2.7.7.2
   ATP + FMN => FAD + PPi  (cytosol)
   Genes: WP_069679437.1

6. GTP 7,8-8,9-dihydrolase (diphosphate-forming), EC 3.5.4.25
   3 H2O + GTP => 2,5-Diamino-6-(5'-phosphoribosylamino)-4-pyrimidineone + PPi + Formate + 3 H+  (cytosol)
   Genes: WP_069679454.1

7. 2,5-Diamino-6-hydroxy-4-(5-phosphoribosylamino)-pyrimidine 2-aminohydrolase, EC 3.5.4.26
   H2O + H+ + 2,5-Diamino-6-(5'-phosphoribosylamino)-4-pyrimidineone => 5-Amino-6--5-phosphoribosylaminouracil + NH3  (cytosol)
   Genes: WP_105165900.1

8. 5-amino-6-(5-phosphoribitylamino)uracil:NADP+ 1'-oxidoreductase, EC 1.1.1.193
   5-Amino-6--5-phosphoribitylaminouracil + NADP <=> NADPH + H+ + 5-Amino-6--5-phosphoribosylaminouracil  (cytosol)
   Genes: WP_105165900.1

9. 2,5-diamino-6-ribitylamino-4(3H)-pyrimidinone 5'-phosphate deaminase, EC 3.5.4.-
   2,5-diamino-6-ribitylamino-4(3H)-pyrimidinone 5'-phosphate + H2O + H+ => NH3 + 5-Amino-6--5-phosphoribitylaminouracil  (cytosol)
   Genes: WP_105165900.1